One subsystem of AGORA2 Enterococcus faecium EnGen0323, a genome-scale metabolic model of Enterococcus faecium EnGen0323, version 2.01: 13 reactions and 15 genes.

1. NAD Kinase, EC 2.7.1.23
   ATP + NAD+ -> ADP + H+ + NADP+  (cytosol)
   Genes: UKO_RS10035 or E6A31_RS11660 [WP_002289847.1]
   Rhea 18632; KEGG R00104; MetaNetX MNXR101882

2. NAD kinase (dTTP), EC 2.7.1.23
   dTTP + NAD+ -> dTDP + H+ + NADP+  (cytosol)
   Genes: E6A31_RS11660 [WP_002289847.1] or UKO_RS10035
   MetaNetX MNXR94325

3. nicotinamide-nucleotide adenylyltransferase, EC 2.7.7.1, 2.7.7.18
   ATP + H+ + NMN -> NAD+ + Diphosphate  (cytosol)
   Genes: UKO_RS05225
   Rhea 21363; KEGG R00137; MetaNetX MNXR95841

4. NMN phosphatase, EC 3.1.3.2
   ADP + H+ + NMN -> ATP + N-Ribosylnicotinamide  (cytosol)
   Genes: UKO_RS16010
   MetaNetX MNXR4644

5. Purine-Nucleoside Phosphorylase, EC 2.4.2.-, 2.4.2.1
   phosphate + N-Ribosylnicotinamide <-> H+ + Nicotinamide + alpha-D-Ribose 1-phosphate  (cytosol)
   Genes: (UKO_RS04300 or UKO_RS04305) or (E6A31_RS00285 [WP_002289198.1] or deoD [WP_002289197.1])
   KEGG R02294; MetaNetX MNXR103048

6. nicotinamidase, EC 3.5.1.19
   H2O + Nicotinamide -> Nicotinate + Ammonium  (cytosol)
   Genes: UKO_RS07170
   MetaNetX MNXR83458

7. NAPRTase, EC 2.4.2.11
   H+ + Nicotinate + 5-Phospho-alpha-D-ribose 1-diphosphate -> Nicotinate D-ribonucleotide + Diphosphate  (cytosol)
   Genes: E6A31_RS10735 [WP_002287304.1] or UKO_RS09670
   MetaNetX MNXR101910

8. Nicotinate-Nucleotide Adenylyltransferase, EC 2.7.7.1, 2.7.7.18
   ATP + H+ + Nicotinate D-ribonucleotide -> Deamino-NAD+ + Diphosphate  (cytosol)
   Genes: 1158651.3.1676_4.peg
   Rhea 22863; KEGG R03005; MetaNetX MNXR101978

9. NAD synthase (nh3), EC 6.3.1.5, 6.3.5.1
   ATP + Deamino-NAD+ + Ammonium -> AMP + H+ + NAD+ + Diphosphate  (cytosol)
   Genes: 1158651.3.2604.peg
   Rhea 21191; KEGG R00189; MetaNetX MNXR101897

10. NAD Synthase (Glutamine-Hydrolysing), EC 6.3.5.1
   ATP + Deamino-NAD+ + L-glutamine + H2O -> AMP + L-glutamate + H+ + NAD+ + Diphosphate  (cytosol)
   Genes: purS [WP_002295474.1]
   Rhea 24387; KEGG R00257; MetaNetX MNXR97678

11. Nicotinate-nucleotide dimethylbenzimidazole phosphoribosyltransferase, EC 2.4.2.21
   5,6-Dimethylbenzimidazole + Nicotinate D-ribonucleotide -> N1-(5-Phospho-alpha-D-ribosyl)-5,6-dimethylbenzimidazole + H+ + Nicotinate  (cytosol)
   MetaNetX MNXR3837

12. nucleotide phosphatase, EC 2.4.2.1
   H+ + Nicotinate + alpha-D-Ribose 1-phosphate <-> Nicotinate D-ribonucleoside + phosphate  (cytosol)
   Genes: (UKO_RS04305 or UKO_RS04300) or (deoD [WP_002289197.1] or E6A31_RS00285 [WP_002289198.1])
   MetaNetX MNXR3856

13. NADH peroxidase
   Hydrogen peroxide + H+ + NADH -> 2 H2O + NAD+  (cytosol)
   Genes: UKO_RS14770 or UKO_RS14770

Subsystem: NAD metabolism